One subsystem of AGORA2 Staphylococcus aureus subsp aureus IS 88, a genome-scale metabolic model of Staphylococcus aureus subsp aureus IS 88, version 2.01: 5 reactions and 6 genes.

1. 8-amino-7-oxononanoate synthase, EC 2.3.1.47
   L-alanine + H+ + Pimeloyl-CoA ⇌ 8-Amino-7-oxononanoate + CO2 + CoA  (cytosol)

2. adenosylmethionine-8-amino-7-oxononanoate transaminase, EC 2.6.1.62
   8-Amino-7-oxononanoate + S-Adenosyl-L-methionine ⇌ S-Adenosyl-4-methylthio-2-oxobutanoate + 7,8-Diaminononanoate  (cytosol)
   Genes: 904778.3.493.peg

3. dethiobiotin synthase, EC 6.3.3.3
   ATP + CO2 + 7,8-Diaminononanoate → ADP + Dethiobiotin + 3 H+ + phosphate  (cytosol)
   Genes: 904778.3.494.peg

4. Biotin synthase, EC 2.8.1.6
   S-Adenosyl-L-methionine + Dethiobiotin + Sulfur → Biotin + 5-Deoxyadenosine + H+ + L-methionine  (cytosol)
   Genes: 904778.3.492.peg

5. biotin-carboxyl-carrier-protein:carbon-dioxide ligase (ADP-forming)
   Holocarboxylase (biotin covalent bound to Lys residue of apoC) + ATP + Bicarbonate → ADP + Carboxybiotin-carboxyl-carrier protein + H+ + phosphate  (cytosol)
   Genes: unknown gene and IS88_RS07410 and IS88_RS07720 and IS88_RS07415

Genes: 904778.3.493.peg, IS88_RS07410, IS88_RS07720, IS88_RS07415, 904778.3.492.peg, 904778.3.494.peg

Subsystem: Biotin metabolism